Murein Recycling in an organism or community that the file does not name
Subsystem of GapfilledCSC031 (pnnl-predictive-phenomics/concerto), a genome-scale metabolic model of an organism or community that the file does not name. It holds 26 reactions and 12 genes.
The model file names no subsystems; reactions are grouped by the subsystem or pathway that their identifiers have in BiGG, VMH, KEGG or MetaCyc, so a group may be only a fragment of its pathway.

1. L-alanyl-gamma-L-glutamate peptidase, EC 3.4.13.18
   L-alanine-L-glutamate + H2O => L-Alanine + L-Glutamate  (cytosol)
   Genes: LFNDFJ_03245
   Rhea 29335, 29336; MetaNetX MNXR101011

2. Murein D,D-endopeptidase (murein4px4px4p) (periplasm)
   H2O + Three disacharide linked murein units (tetrapeptide crosslinked tetrapeptide (A2pm->D-ala) & tetrapeptide corsslinked tetrapeptide (A2pm->D-ala)) (middle of chain) => Three disacharide linked murein units (tetrapeptide crosslinked tetrapeptide (A2pm->D-ala), one uncrosslinked tetrapaptide) (middle of chain)  (periplasm)
   MetaNetX MNXR143211

3. Murein lytic transglycosylase (murein4px4p4p) (periplasm)
   Three disacharide linked murein units (tetrapeptide crosslinked tetrapeptide (A2pm->D-ala), one uncrosslinked tetrapaptide) (middle of chain) => N-Acetyl-D-glucosamine(anhydrous)N-Acetylmuramyl-tetrapeptide + Two disacharide linked murein units, tetrapeptide corsslinked tetrapeptide (A2pm->D-ala) (middle of chain)  (periplasm)
   Genes: LFNDFJ_03735
   MetaNetX MNXR143248

4. N-Acetyl-D-glucosamine(anhydrous)N-Acetylmuramyl-tetrapeptide amidase (periplasm)
   N-Acetyl-D-glucosamine(anhydrous)N-Acetylmuramyl-tetrapeptide + H2O => L-alanine-D-glutamate-meso-2,6-diaminoheptanedioate-D-alanine + N-Acetyl-D-glucosamine(anhydrous)N-Acetylmuramic acid  (periplasm)
   MetaNetX MNXR95546

5. Tetrapeptide (LalaDgluMdapDala) transport via ABC system (periplasm)
   L-alanine-D-glutamate-meso-2,6-diaminoheptanedioate-D-alanine [periplasm] + ATP [cytosol] + H2O [cytosol] => L-alanine-D-glutamate-meso-2,6-diaminoheptanedioate-D-alanine [cytosol] + ADP [cytosol] + H+ [cytosol] + Phosphate [cytosol]
   Genes: LFNDFJ_11140 or LFNDFJ_11225 or (LFNDFJ_00475 and LFNDFJ_06785 and LFNDFJ_11230) or (LFNDFJ_00475 and LFNDFJ_06785 and LFNDFJ_11230 and LFNDFJ_16350)
   MetaNetX MNXR95050

6. Tetrapeptide L,D-carboxypeptidase
   L-alanine-D-glutamate-meso-2,6-diaminoheptanedioate-D-alanine + H2O => L-alanine-D-glutamate-meso-2,6-diaminoheptanedioate + D-Alanine  (cytosol)
   Genes: LFNDFJ_02360
   MetaNetX MNXR95049

7. UDP-N-acetylmuramate:L-alanyl-gamma-D-glutamyl-meso-diaminopimelate ligase
   L-alanine-D-glutamate-meso-2,6-diaminoheptanedioate + ATP + UDP-N-acetylmuramate => ADP + H+ + Phosphate + UDP-N-acetylmuramoyl-L-alanyl-D-gamma-glutamyl-meso-2,6-diaminopimelate  (cytosol)
   MetaNetX MNXR143440

8. UDP-N-acetylmuramate:L-alanyl-gamma-D-glutamyl-meso-diaminopimelate-D-alanine ligase
   L-alanine-D-glutamate-meso-2,6-diaminoheptanedioate-D-alanine + ATP + UDP-N-acetylmuramate => ADP + H+ + Phosphate + UDP-N-acetylmuramoyl-L-alanyl-D-gamma-glutamyl-meso-2,6-diaminopimelate-D-alanine  (cytosol)
   MetaNetX MNXR143441

9. UDP-N-acetylmuramoyl-L-alanyl-D-gamma-glutamyl-meso-2,6-diaminopimelate-D-alanine L,D-carboxypeptidase
   H2O + UDP-N-acetylmuramoyl-L-alanyl-D-gamma-glutamyl-meso-2,6-diaminopimelate-D-alanine => D-Alanine + UDP-N-acetylmuramoyl-L-alanyl-D-gamma-glutamyl-meso-2,6-diaminopimelate  (cytosol)
   Genes: LFNDFJ_02360
   MetaNetX MNXR105116

10. GlcNAc-anhMurNAc tetrapeptide transport in via proton symport (periplasm)
   N-Acetyl-D-glucosamine(anhydrous)N-Acetylmuramyl-tetrapeptide [periplasm] + H+ [periplasm] => N-Acetyl-D-glucosamine(anhydrous)N-Acetylmuramyl-tetrapeptide [cytosol] + H+ [cytosol]
   MetaNetX MNXR95549

11. N-Acetyl-D-glucosamine(anhydrous)N-Acetylmuramyl-tetrapeptide amidase
   N-Acetyl-D-glucosamine(anhydrous)N-Acetylmuramyl-tetrapeptide + H2O => L-alanine-D-glutamate-meso-2,6-diaminoheptanedioate-D-alanine + N-Acetyl-D-glucosamine(anhydrous)N-Acetylmuramic acid  (cytosol)
   MetaNetX MNXR95546

12. N-Acetyl-D-glucosamine(anhydrous)N-Acetylmuramyl beta -1,4-N-acetylglucosaminidase
   N-Acetyl-D-glucosamine(anhydrous)N-Acetylmuramic acid + H2O => N-Acetyl-D-glucosamine + 1,6-anhydrous-N-Acetylmuramate  (cytosol)
   Genes: LFNDFJ_08800
   MetaNetX MNXR95550

13. N-acetylglucosamine kinase, EC 2.7.1.59
   N-Acetyl-D-glucosamine + ATP => N-Acetyl-D-glucosamine 6-phosphate + ADP + H+  (cytosol)
   Rhea 17417, 17418; KEGG R01201; MetaNetX MNXR95249

14. 1,6-anhydrous-N-Acetylmuramate kinase
   1,6-anhydrous-N-Acetylmuramate + ATP + H2O => N-acetylmuramate 6-phosphate + ADP + H+  (cytosol)
   Genes: LFNDFJ_15015
   MetaNetX MNXR95840

15. N-Acetyl-D-glucosamine(anhydrous)N-Acetylmuramyl-tetrapeptide L,D-carboxypeptidase
   N-Acetyl-D-glucosamine(anhydrous)N-Acetylmuramyl-tetrapeptide + H2O => D-Alanine + N-Acetyl-D-glucosamine(anhydrous)N-Acetylmuramyl-tripeptide  (cytosol)
   Genes: LFNDFJ_02360
   MetaNetX MNXR95547

16. N-Acetyl-D-glucosamine(anhydrous)N-Acetylmuramyl-tripeptide beta -1,4-N-acetylglucosaminidase
   N-Acetyl-D-glucosamine(anhydrous)N-Acetylmuramyl-tripeptide + H2O => N-Acetyl-D-glucosamine + 1,6-anhydrous-N-Acetylmuramyl-tripeptide  (cytosol)
   Genes: LFNDFJ_08800
   MetaNetX MNXR95544

17. Anhydrous-N-Acetylmuramyl-tripeptide amidase
   1,6-anhydrous-N-Acetylmuramyl-tripeptide + H2O => L-alanine-D-glutamate-meso-2,6-diaminoheptanedioate + 1,6-anhydrous-N-Acetylmuramate  (cytosol)
   MetaNetX MNXR95792

18. N-Acetyl-D-glucosamine(anhydrous)N-Acetylmuramyl-tetrapeptide beta -1,4-N-acetylglucosaminidase
   N-Acetyl-D-glucosamine(anhydrous)N-Acetylmuramyl-tetrapeptide + H2O => N-Acetyl-D-glucosamine + 1,6-anhydrous-N-Acetylmuramyl-tetrapeptide  (cytosol)
   Genes: LFNDFJ_08800
   MetaNetX MNXR95548

19. Anhydrous-N-Acetylmuramyl-tetrapeptide L,D-carboxypeptidase
   1,6-anhydrous-N-Acetylmuramyl-tetrapeptide + H2O => D-Alanine + 1,6-anhydrous-N-Acetylmuramyl-tripeptide  (cytosol)
   Genes: LFNDFJ_02360
   MetaNetX MNXR95794

20. Murein D,D-endopeptidase (murein4px4p) (periplasm)
   H2O + Two disacharide linked murein units, tetrapeptide corsslinked tetrapeptide (A2pm->D-ala) (middle of chain) => Two linked disacharide tetrapeptide murein units (uncrosslinked, middle of chain)  (periplasm)
   MetaNetX MNXR143210

21. Murein lytic transglycosylase (murein4p4p) (periplasm)
   Two linked disacharide tetrapeptide murein units (uncrosslinked, middle of chain) => 2 N-Acetyl-D-glucosamine(anhydrous)N-Acetylmuramyl-tetrapeptide  (periplasm)
   Genes: LFNDFJ_03735
   MetaNetX MNXR143245

22. Murein L,D-endopeptidase (murein5px3p) (periplasm)
   H2O + Two disacharide linked murein units, pentapeptide corsslinked tripeptide (A2pm->A2pm) (middle of chain) => Two linked disacharide pentapeptide and tripeptide murein units (uncrosslinked, middle of chain)  (periplasm)
   MetaNetX MNXR143243

23. Murein lytic transglycosylase (murein4p3p) (periplasm)
   Two linked disacharide tetrapeptide and tripeptide murein units (uncrosslinked, middle of chain) => N-Acetyl-D-glucosamine(anhydrous)N-Acetylmuramyl-tripeptide + N-Acetyl-D-glucosamine(anhydrous)N-Acetylmuramyl-tetrapeptide  (periplasm)
   Genes: LFNDFJ_03735
   MetaNetX MNXR143246

24. N-Acetyl-D-glucosamine(anhydrous)N-Acetylmuramyl-tripeptide amidase (periplasm)
   N-Acetyl-D-glucosamine(anhydrous)N-Acetylmuramyl-tripeptide + H2O => L-alanine-D-glutamate-meso-2,6-diaminoheptanedioate + N-Acetyl-D-glucosamine(anhydrous)N-Acetylmuramic acid  (periplasm)
   MetaNetX MNXR95543

25. Tripeptide (LalaDgluMdap) transport via ABC system (periplasm)
   L-alanine-D-glutamate-meso-2,6-diaminoheptanedioate [periplasm] + ATP [cytosol] + H2O [cytosol] => L-alanine-D-glutamate-meso-2,6-diaminoheptanedioate [cytosol] + ADP [cytosol] + H+ [cytosol] + Phosphate [cytosol]
   Genes: LFNDFJ_11140 or LFNDFJ_11225 or (LFNDFJ_00475 and LFNDFJ_06785 and LFNDFJ_11230) or (LFNDFJ_00475 and LFNDFJ_06785 and LFNDFJ_11165 and LFNDFJ_11230) or (LFNDFJ_00475 and LFNDFJ_06785 and LFNDFJ_11165 and LFNDFJ_11230 and LFNDFJ_16350)
   MetaNetX MNXR94970

26. Murein lytic transglycosylase (murein3p3p) (periplasm)
   Two linked disacharide tripeptide murein units (uncrosslinked, middle of chain) => 2 N-Acetyl-D-glucosamine(anhydrous)N-Acetylmuramyl-tripeptide  (periplasm)
   Genes: LFNDFJ_03735
   MetaNetX MNXR143247

Genes: LFNDFJ_11140, LFNDFJ_11225, LFNDFJ_00475, LFNDFJ_06785, LFNDFJ_11230, LFNDFJ_11165, LFNDFJ_16350, LFNDFJ_02360, LFNDFJ_08800, LFNDFJ_15015, LFNDFJ_03245, LFNDFJ_03735